Path2Models BMID000000141538: Butirosin and neomycin biosynthesis
Organism: Marinobacter aquaeolei (strain ATCC 700491 / DSM 11845 / VT8)
3 reactions and 6 genes.
The model assigns no subsystems; reactions are grouped by the KEGG pathway of their KEGG reaction, so a group may be only a fragment of its pathway. Arrows are two-way because the pipeline did not curate directions.

1. ATP:D-glucose 6-phosphotransferase (MNXR2720_i), EC 2.7.1.1, 2.7.1.2
   H(+) + beta-D-glucose 6-phosphate(2-) + ADP <=> ATP + D-glucopyranose  (intracellular)
   Genes: Maqu_1829

2. FMNH2:NAD+ oxidoreductase (MNXR55427_i), EC 1.5.1.-, 1.5.1.29, 1.5.1.39, 1.5.1.41, 1.5.1.42
   2 H(+) + NADH(2-) + flavin mononucleotide <=> FMNH2 + NAD(+)  (intracellular)
   Genes: MetaCyc_GHYZ_2121_MONOMER or MetaCyc_GHYZ_2907_MONOMER or MetaCyc_GHYZ_3884_MONOMER

3. FMNH2:NADP+ oxidoreductase (MNXR55424_i), EC 1.5.1.-, 1.5.1.29, 1.5.1.38, 1.5.1.39
   2 H(+) + flavin mononucleotide + NADPH <=> FMNH2 + NADP(+)  (intracellular)
   Genes: MetaCyc_GHYZ_3345_MONOMER or MetaCyc_GHYZ_3701_MONOMER